AGORA2 Streptococcus mutans SF1: Urea cycle
Organism: Streptococcus mutans SF1
8 reactions and 7 genes.

- Acetyl-CoA + L-glutamate -> N-acetyl-L-glutamate(2-) + CoA + H+ in the cytosol. N-acetylglutamate synthase (EC 2.3.1.1), encoded by 857121.3.1108_19_1.peg or 857121.3.1108_19_1.peg.
- N(2)-acetyl-L-ornithine + H2O <-> Acetate + Ornithine in the cytosol. Acetylornithine deacetylase, reversible (EC 3.5.1.14, 3.5.1.16), encoded by 857121.3.1106_8.peg.
- L-arginine + Glycine <-> guanidinoacetic acid + Ornithine in the cytosol. Glycine Amidinotransferase, Cytosolic (EC 2.1.4.1), encoded by SMU80_RS06370.
- Carbamoyl phosphate + Ornithine <-> L-citrulline + H+ + phosphate in the cytosol. ornithine carbamoyltransferase (EC 2.1.3.3), encoded by 857121.3.1060_21.peg.
- H+ + Ornithine -> CO2 + Putrescine in the cytosol. Ornithine Decarboxylase (EC 4.1.1.17), encoded by I6L88_RS01175 or SMU80_RS07930.
- S-Adenosylmethioninamine + Putrescine -> 5-Methylthioadenosine + H+ + Spermidine in the cytosol. Spermidine Synthase (EC 2.5.1.16), no gene assigned.
- 2-acetamido-5-oxopentanoate + NADP+ + phosphate <-> N-acetyl-L-gamma-glutamyl phosphate(3-) + H+ + NADPH in the cytosol. N-acetyl-g-glutamyl-phosphate reductase (EC 1.2.1.38), encoded by 857121.3.1107_5.peg.
- L-Glutamate 5-semialdehyde -> 1-Pyrroline-5-carboxylate + H2O + H+ in the cytosol. L-Glutamate 5-Semialdehyde Dehydratase (Spontaneous), no gene assigned.

Genes: 857121.3.1108_19_1.peg, 857121.3.1106_8.peg, 857121.3.1107_5.peg, SMU80_RS06370, 857121.3.1060_21.peg, I6L88_RS01175, SMU80_RS07930